Citrate cycle (TCA cycle) in Synechococcus sp. (strain WH8102)
Subsystem of Path2Models BMID000000142026, a genome-scale metabolic model of Synechococcus sp. (strain WH8102). It holds 21 reactions and 14 genes.
The model assigns no subsystems; reactions are grouped by the KEGG pathway of their KEGG reaction, so a group may be only a fragment of its pathway. Arrows are two-way because the pipeline did not curate directions.

- H(+) + oxalatosuccinate(3-) <-> CO(2) + 2-oxoglutarate in the intracellular. oxalosuccinate carboxy-lyase (2-oxoglutarate-forming) (EC 1.1.1.41, 1.1.1.42, 4.1.1.-), encoded by SYNW0166.
- NAD(+) + isocitrate(3-) <-> NADH(2-) + CO(2) + 2-oxoglutarate in the intracellular. Isocitrate:NAD+ oxidoreductase (decarboxylating) (EC 1.1.1.286, 1.1.1.41), encoded by SYNW0166.
- 2 H(+) + CO(2) + 2 reduced ferredoxin + succinyl-CoA(5-) <-> CoA + 2 oxidized ferredoxin + 2-oxoglutarate in the intracellular. 2-oxoglutarate:ferredoxin oxidoreductase (decarboxylating) (EC 1.2.7.3), encoded by SYNW1630.
- 2 H(+) + 2-oxoglutarate + Thiamine diphosphate <-> CO(2) + 3-Carboxy-1-hydroxypropyl-ThPP in the intracellular. R00621 (EC 1.2.4.2), encoded by SYNW1630.
- [Dihydrolipoyllysine-residue succinyltransferase] S-succinyldihydrolipoyllysine + Thiamine diphosphate <-> 3-Carboxy-1-hydroxypropyl-ThPP + Enzyme N6-(lipoyl)lysine in the intracellular. R03316 (EC 1.2.4.2), encoded by SYNW1630.
- H(+) + [Dihydrolipoyllysine-residue acetyltransferase] S-acetyldihydrolipoyllysine + Thiamine diphosphate <-> 2-Hydroxyethyl-ThPP + Enzyme N6-(lipoyl)lysine in the intracellular. R03270 (EC 1.2.4.1), encoded by SYNW1055 or SYNW1620 or SYNW0671 or SYNW1630.
- H(+) + H(+) + pyruvate + Thiamine diphosphate <-> CO(2) + 2-Hydroxyethyl-ThPP in the intracellular. pyruvate:thiamin diphosphate acetaldehydetransferase (decarboxylating) (EC 1.2.4.1, 2.2.1.6, 4.1.1.1), encoded by SYNW1055 or SYNW1620 or SYNW0680 or SYNW1746 or SYNW0671 or SYNW1630.
- H(+) + CO(2) + reduced ferredoxin + acetyl-CoA(4-) <-> CoA + oxidized ferredoxin + pyruvate in the intracellular. pyruvate:ferredoxin 2-oxidoreductase (CoA-acetylating) (EC 1.2.7.-, 1.2.7.1), encoded by SYNW0671 or SYNW1055 or SYNW1620 or SYNW1630.
- CO(2) + ADP + phosphoenolpyruvate <-> ATP + oxaloacetate in the intracellular. ATP:oxaloacetate carboxy-lyase (transphosphorylating;phosphoenolpyruvate-forming) (EC 4.1.1.49), encoded by SYNW2047.
- H2O + acetyl-CoA(4-) + oxaloacetate <-> H(+) + CoA + citrate in the intracellular. acetyl-CoA:oxaloacetate C-acetyltransferase (thioester-hydrolysing) (EC 2.3.3.1, 2.3.3.3, 4.1.3.7), encoded by SYNW2275.
- H2O + cis-aconitate(3-) <-> citrate in the intracellular. citrate hydro-lyase (cis-aconitate-forming) (EC 4.2.1.3, 4.2.1.4), encoded by SYNW2500.
- CoA + citrate + ATP <-> acetyl-CoA(4-) + oxaloacetate + ADP + phosphate in the intracellular. acetyl-CoA:oxaloacetate C-acetyltransferase [(pro-S)-carboxymethyl-forming, ADP-phosphorylating] (EC 2.3.3.8, 4.1.3.6), encoded by SYNW2275.
- dihydrolipoylprotein + acetyl-CoA(4-) <-> CoA + [Dihydrolipoyllysine-residue acetyltransferase] S-acetyldihydrolipoyllysine in the intracellular. acetyl-CoA:enzyme N6-(dihydrolipoyl)lysine S-acetyltransferase (EC 2.3.1.12), encoded by SYNW0671 or SYNW1055 or SYNW1620 or SYNW1630.
- H(+) + oxaloacetate + GTP <-> CO(2) + GDP(2-) + phosphoenolpyruvate in the intracellular. GTP:oxaloacetate carboxy-lyase (adding GTP;phosphoenolpyruvate-forming) (EC 4.1.1.32), encoded by SYNW2047.
- H(+) + CO(2) + phosphoenolpyruvate + IDP <-> ITP(3-) + oxaloacetate in the intracellular. ITP:oxaloacetate carboxy-lyase (adding ITP; phosphoenolpyruvate-forming) (EC 4.1.1.32, 4.1.1.49), encoded by SYNW2047.
- H(+) + NADH(2-) + Enzyme N6-(lipoyl)lysine <-> dihydrolipoylprotein + NAD(+) in the intracellular. enzyme N6-(dihydrolipoyl)lysine:NAD+ oxidoreductase (EC 1.8.1.4), encoded by SYNW1630 or SYNW0671 or SYNW1055 or SYNW1620.
- dihydrolipoylprotein + succinyl-CoA(5-) <-> CoA + [Dihydrolipoyllysine-residue succinyltransferase] S-succinyldihydrolipoyllysine in the intracellular. succinyl-CoA:enzyme N6-(dihydrolipoyl)lysine S-succinyltransferase (EC 2.3.1.61), encoded by SYNW1630.
- H(+) + oxalatosuccinate(3-) + NADPH <-> NADP(+) + isocitrate(3-) in the intracellular. Isocitrate:NADP+ oxidoreductase (EC 1.1.1.42), encoded by SYNW0166.
- H2O + cis-aconitate(3-) <-> isocitrate(3-) in the intracellular. isocitrate hydro-lyase (cis-aconitate-forming) (EC 4.2.1.3), encoded by SYNW2500.
- succinate(2-) + Ubiquinone <-> Ubiquinol + fumarate(2-) in the intracellular. Succinate:ubiquinone oxidoreductase (EC 1.3.5.1), encoded by SYNW0590 or SYNW0591 or SYNW0592.
- H2O + fumarate(2-) <-> (S)-malate in the intracellular. (S)-malate hydro-lyase (fumarate-forming) (EC 4.2.1.2), encoded by SYNW0637.